# Carbon fixation pathways in prokaryotes - Campylobacter jejuni 32488
KEGG pathway cjz00720
Organism: Campylobacter jejuni 32488 (Prokaryotes > Bacteria > Campylobacterota > Campylobacter)
Genes are placed on KEGG's reference pathway by orthology. The organism may not use every step.
Class: Metabolism > Energy metabolism

Phosphate acetyltransferase-acetate kinase pathway, acetyl-CoA => acetate (module M00579, complete in this genome)
(1) Acetyl-CoA <=> Acetyl phosphate. Acetyl-CoA + Orthophosphate <=> CoA + Acetyl phosphate (R00230, EC 2.3.1.8). Catalysed by phosphate acetyltransferase: M635_07770.
(2) Acetyl phosphate <=> Acetate. ATP + Acetate <=> ADP + Acetyl phosphate (R00315, EC 2.7.2.1). Catalysed by acetate kinase: M635_07775.

Reductive citrate cycle (Arnon-Buchanan cycle) (module M00173, partly present)
(1) Acetyl-CoA => Pyruvate. 2 Reduced ferredoxin + Acetyl-CoA + CO2 + 2 H+ <=> 2 Oxidized ferredoxin + Pyruvate + CoA (R01196, EC 1.2.7.1, 1.2.7.11). Catalysed by 2-oxoglutarate/2-oxoacid ferredoxin oxidoreductase subunit alpha: M635_07025; 2-oxoglutarate/2-oxoacid ferredoxin oxidoreductase subunit beta: M635_07030; pyruvate-ferredoxin/flavodoxin oxidoreductase: M635_03075. Alternatively: Pyruvate + CoA + Oxidized flavodoxin <=> Acetyl-CoA + CO2 + Reduced flavodoxin (R10866, EC 1.2.8.1). Catalysed by pyruvate-ferredoxin/flavodoxin oxidoreductase: M635_03075.
(2) Pyruvate => Phosphoenolpyruvate. Reaction R00199 or R00206. No gene is listed for this step.
(3) Phosphoenolpyruvate => Oxaloacetate. Reaction R00345. No gene is listed for this step.
- Alternative to steps 2-3: Pyruvate => Oxaloacetate. ATP + Pyruvate + HCO3- <=> ADP + Orthophosphate + Oxaloacetate (R00344, EC 6.4.1.1). Catalysed by pyruvate carboxylase subunit A: M635_00650; pyruvate carboxylase subunit B: M635_00125.
(4) Oxaloacetate => (S)-Malate. (S)-Malate + NAD+ <=> Oxaloacetate + NADH + H+ (R00342, EC 1.1.1.37). Catalysed by malate dehydrogenase: M635_07005.
(5) (S)-Malate <=> Fumarate. (S)-Malate <=> Fumarate + H2O (R01082, EC 4.2.1.2). Catalysed by fumarate hydratase, class II: fumC (M635_02520).
(6) Fumarate <=> Succinate. Quinone + Succinate <=> Hydroquinone + Fumarate (R02164, EC 1.3.5.1). Catalysed by succinate dehydrogenase flavoprotein subunit: M635_06355; succinate dehydrogenase iron-sulfur subunit: M635_06535; succinate dehydrogenase cytochrome b subunit: M635_06540; succinate dehydrogenase iron-sulfur subunit: frdB (M635_06360); succinate dehydrogenase subunit C: M635_06350.
(7) Succinate => Succinyl-CoA. ATP + Succinate + CoA <=> ADP + Orthophosphate + Succinyl-CoA (R00405, EC 6.2.1.5). Catalysed by succinyl-CoA synthetase alpha subunit: M635_07015; succinyl-CoA synthetase beta subunit: sucC (M635_07010).
(8) Succinyl-CoA => 2-Oxoglutarate. 2 Reduced ferredoxin + Succinyl-CoA + CO2 + 2 H+ <=> 2 Oxidized ferredoxin + 2-Oxoglutarate + CoA (R01197, EC 1.2.7.11, 1.2.7.3). Catalysed by 2-oxoglutarate/2-oxoacid ferredoxin oxidoreductase subunit alpha: M635_07025; 2-oxoglutarate/2-oxoacid ferredoxin oxidoreductase subunit beta: M635_07030; 2-oxoglutarate ferredoxin oxidoreductase subunit delta: oorD (M635_07020); 2-oxoglutarate ferredoxin oxidoreductase subunit gamma: oorC (M635_07035).
(9) 2-Oxoglutarate => Isocitrate. Isocitrate + NADP+ <=> 2-Oxoglutarate + CO2 + NADPH + H+ (R00267, EC 1.1.1.42). Catalysed by isocitrate dehydrogenase: M635_07000.
(10) Isocitrate => cis-Aconitate. Isocitrate <=> cis-Aconitate + H2O (R01900, EC 4.2.1.3). Catalysed by aconitate hydratase 2 / 2-methylisocitrate dehydratase: M635_08460.
(11) cis-Aconitate => Citrate. Citrate <=> cis-Aconitate + H2O (R01325, EC 4.2.1.3). Catalysed by aconitate hydratase 2 / 2-methylisocitrate dehydratase: M635_08460.
(12) Citrate => (3S)-Citryl-CoA. Reaction R01322. No gene is listed for this step.
(13) (3S)-Citryl-CoA => Oxaloacetate + Acetyl-CoA. Reaction R00354. No gene is listed for this step.

Further reactions
- Acetyl-CoA => Malonyl-CoA. ATP + Acetyl-CoA + HCO3- <=> ADP + Orthophosphate + Malonyl-CoA (R00742, EC 6.4.1.2). Catalysed by acetyl-CoA carboxylase, biotin carboxylase subunit: M635_02145; acetyl-CoA carboxylase carboxyl transferase subunit alpha: M635_06560; acetyl-CoA carboxylase carboxyl transferase subunit beta: M635_04980; acetyl-CoA carboxylase biotin carboxyl carrier protein: M635_02150.
- 10-Formyltetrahydrofolate => 5,10-Methenyltetrahydrofolate. 5,10-Methenyltetrahydrofolate + H2O <=> 10-Formyltetrahydrofolate + H+ (R01655, EC 3.5.4.9). Catalysed by methylenetetrahydrofolate dehydrogenase (NADP+) / methenyltetrahydrofolate cyclohydrolase: M635_08560.
- 5,10-Methenyltetrahydrofolate => 5,10-Methylenetetrahydrofolate. 5,10-Methylenetetrahydrofolate + NADP+ <=> 5,10-Methenyltetrahydrofolate + NADPH (R01220, EC 1.5.1.5). Catalysed by methylenetetrahydrofolate dehydrogenase (NADP+) / methenyltetrahydrofolate cyclohydrolase: M635_08560.
- 5,10-Methylenetetrahydrofolate => 5-Methyltetrahydrofolate. 5-Methyltetrahydrofolate + NAD+ <=> 5,10-Methylenetetrahydrofolate + NADH + H+ (R07168, EC 1.5.1.54). Catalysed by methylenetetrahydrofolate reductase (NADH): M635_01700.
- Acetate => Acetyl-CoA. ATP + Acetate + CoA <=> AMP + Diphosphate + Acetyl-CoA (R00235, EC 6.2.1.1). Catalysed by acetyl-CoA synthetase: M635_03350.

Modules complete in this genome
- Phosphate acetyltransferase-acetate kinase pathway, acetyl-CoA => acetate (M00579)
